# Phenylalanine metabolism - Acinetobacter sp. NCu2D-2
KEGG pathway aciu00360
Organism: Acinetobacter sp. NCu2D-2 (Prokaryotes > Bacteria > other Gammaproteobacteria > Acinetobacter)
Derived from the reference map by orthology, which does not show that the pathway is active here.
Class: Metabolism > Amino acid metabolism

[Trans-cinnamate degradation, trans-cinnamate => acetyl-CoA (module M00545, partly present)]
1. trans-Cinnamate => cis-3-(3-Carboxyethenyl)-3,5-cyclohexadiene-1,2-diol. trans-Cinnamate + Oxygen + NADH + H+ <=> cis-3-(3-Carboxyethenyl)-3,5-cyclohexadiene-1,2-diol + NAD+ (R06783, EC 1.14.12.19). Catalysed by 3-phenylpropionate/trans-cinnamate dioxygenase ferredoxin reductase component: A3K93_01315; 3-phenylpropionate/trans-cinnamate dioxygenase subunit alpha: A3K93_01290; 3-phenylpropionate/trans-cinnamate dioxygenase subunit beta: A3K93_01295; 3-phenylpropionate/trans-cinnamate dioxygenase ferredoxin component: A3K93_01300.
2. cis-3-(3-Carboxyethenyl)-3,5-cyclohexadiene-1,2-diol => trans-2,3-Dihydroxycinnamate. cis-3-(3-Carboxyethenyl)-3,5-cyclohexadiene-1,2-diol + NAD+ <=> trans-2,3-Dihydroxycinnamate + NADH + H+ (R06785, EC 1.3.1.87). Catalysed by 2,3-dihydroxy-2,3-dihydrophenylpropionate dehydrogenase: A3K93_01305.
3. From the substrate of step 1: trans-Cinnamate => trans-3-Hydroxycinnamate. Reaction R06781. No gene is listed for this step.
4. trans-3-Hydroxycinnamate => trans-2,3-Dihydroxycinnamate. trans-3-Hydroxycinnamate + Oxygen + NADH + H+ <=> trans-2,3-Dihydroxycinnamate + H2O + NAD+ (R06787, EC 1.14.13.127). Catalysed by 3-(3-hydroxy-phenyl)propionate hydroxylase: mhpA (A3K93_08945), A3K93_13245.
5. trans-2,3-Dihydroxycinnamate => 2-Hydroxy-6-ketononatrienedioate. trans-2,3-Dihydroxycinnamate + Oxygen <=> 2-Hydroxy-6-ketononatrienedioate (R06788, EC 1.13.11.16). Catalysed by 2,3-dihydroxyphenylpropionate 1,2-dioxygenase: A3K93_01310.
6. 2-Hydroxy-6-ketononatrienedioate => 2-Hydroxy-2,4-pentadienoate. Reaction R06789. No gene is listed for this step.
7. 2-Hydroxy-2,4-pentadienoate => 4-Hydroxy-2-oxopentanoate. 2-Hydroxy-2,4-pentadienoate + H2O <=> 4-Hydroxy-2-oxopentanoate (R02601, EC 4.2.1.80). Catalysed by 2-keto-4-pentenoate hydratase: A3K93_01255.
8. 4-Hydroxy-2-oxopentanoate => Acetaldehyde. Reaction R00750. No gene is listed for this step.
9. Acetaldehyde <=> Acetyl-CoA. Reaction R00228. No gene is listed for this step.

[Further reactions]
  3-(2,3-Dihydroxyphenyl)propanoate => 2-Hydroxy-6-oxonona-2,4-diene-1,9-dioate. 3-(2,3-Dihydroxyphenyl)propanoate + Oxygen <=> 2-Hydroxy-6-oxonona-2,4-diene-1,9-dioate (R04376, EC 1.13.11.16). Catalysed by 2,3-dihydroxyphenylpropionate 1,2-dioxygenase: A3K93_01310.
  3-(3-Hydroxyphenyl)propanoic acid => 3-(2,3-Dihydroxyphenyl)propanoate. 3-(3-Hydroxyphenyl)propanoic acid + Oxygen + NADH + H+ <=> 3-(2,3-Dihydroxyphenyl)propanoate + H2O + NAD+ (R06786, EC 1.14.13.127). Catalysed by 3-(3-hydroxy-phenyl)propionate hydroxylase: mhpA, A3K93_13245.
  Phenylpropanoate => cis-3-(Carboxy-ethyl)-3,5-cyclo-hexadiene-1,2-diol. Phenylpropanoate + Oxygen + NADH + H+ <=> cis-3-(Carboxy-ethyl)-3,5-cyclo-hexadiene-1,2-diol + NAD+ (R06782, EC 1.14.12.19). Catalysed by 3-phenylpropionate/trans-cinnamate dioxygenase ferredoxin reductase component: A3K93_01315; 3-phenylpropionate/trans-cinnamate dioxygenase subunit alpha: A3K93_01290; 3-phenylpropionate/trans-cinnamate dioxygenase subunit beta: A3K93_01295; 3-phenylpropionate/trans-cinnamate dioxygenase ferredoxin component: A3K93_01300.
  cis-3-(Carboxy-ethyl)-3,5-cyclo-hexadiene-1,2-diol => 3-(2,3-Dihydroxyphenyl)propanoate. cis-3-(Carboxy-ethyl)-3,5-cyclo-hexadiene-1,2-diol + NAD+ <=> 3-(2,3-Dihydroxyphenyl)propanoate + NADH + H+ (R06784, EC 1.3.1.87). Catalysed by 2,3-dihydroxy-2,3-dihydrophenylpropionate dehydrogenase: A3K93_01305.
  Phenylpyruvate <=> L-Phenylalanine. L-Phenylalanine + 2-Oxoglutarate <=> Phenylpyruvate + L-Glutamate (R00694, EC 2.6.1.1, 2.6.1.9). Catalysed by aspartate aminotransferase: A3K93_07870; histidinol-phosphate aminotransferase: A3K93_07615, A3K93_02275.
  D-Phenylalanine => Phenylpyruvate. D-Phenylalanine + H2O + Quinone <=> Phenylpyruvate + Ammonia + Hydroquinone (R01374, EC 1.4.5.1). Catalysed by D-amino-acid dehydrogenase: A3K93_02560.
  Phenylacetaldehyde <=> Phenylacetic acid. Phenylacetaldehyde + NAD+ + H2O <=> Phenylacetic acid + NADH + H+ (R02536, EC 1.2.1.39). Catalysed by phenylacetaldehyde dehydrogenase: A3K93_14290.
  2-Phenylacetamide => Phenylacetic acid. 2-Phenylacetamide + H2O <=> Phenylacetic acid + Ammonia (R02540, EC 3.5.1.4). Catalysed by amidase: A3K93_05750, amiE (A3K93_13165), A3K93_14195.
  Phenethylamine <=> Phenylacetaldehyde. Phenethylamine + Oxygen + H2O <=> Phenylacetaldehyde + Ammonia + Hydrogen peroxide (R02613, EC 1.4.3.21). Catalysed by primary-amine oxidase: tynA (A3K93_13195).
